Path2Models BMID000000141227: Pantothenate and CoA biosynthesis
Organism: Coxiella burnetii (strain CbuG_Q212)
18 reactions and 20 genes.
The model assigns no subsystems; reactions are grouped by the KEGG pathway of their KEGG reaction, so a group may be only a fragment of its pathway. Arrows are two-way because the pipeline did not curate directions.

reaction | equation | compartment | EC | gene rule | PMID
L-Valine:2-oxoglutarate aminotransferase | 3-methyl-2-oxobutanoate + L-glutamate <=> L-valine zwitterion + 2-oxoglutarate | intracellular | 2.6.1.42, 2.6.1.6 | CbuG_1593 or CbuG_1363 or MetaCyc_GC8S_1590_MONOMER | -
L-aspartate 1-carboxy-lyase (beta-alanine-forming) | H(+) + L-aspartate(1-) <=> CO(2) + beta-alanine zwitterion | intracellular | 4.1.1.11, 4.1.1.15 | CbuG_1590 or MetaCyc_GC8S_1587_MONOMER | -
(R)-Pantoate:beta-alanine ligase (AMP-forming) | H(+) + diphosphate(3-) + AMP + (R)-pantothenate <=> beta-alanine zwitterion + ATP + (R)-pantoate | intracellular | 6.3.2.1 | CbuG_1589 or MetaCyc_GC8S_1586_MONOMER | -
Pantothenate amidohydrolase | H2O + (R)-pantothenate <=> beta-alanine zwitterion + (R)-pantoate | intracellular | 3.5.1.22 | CbuG_1589 | -
(R)-Pantoate:NADP+ 2-oxidoreductase | H(+) + NADPH + 2-dehydropantoate <=> NADP(+) + (R)-pantoate | intracellular | 1.1.1.169 | - | -
N-[(R)-4'-Phosphopantothenoyl]-L-cysteine carboxy-lyase | H(+) + N-[(R)-4-phosphonatopantothenoyl]-L-cysteinate <=> CO(2) + D-pantetheine 4'-phosphate | intracellular | 4.1.1.36 | CbuG_1116 or MetaCyc_GC8S_1114_MONOMER | -
pyruvate:pyruvate acetaldehydetransferase (decarboxylating) | H(+) + 2 pyruvate <=> CO(2) + 2-acetyllactate | intracellular | 2.2.1.6, 4.1.3.18 | - | -
ATP:pantothenate 4'-phosphotransferase | H(+) + D-pantetheine 4'-phosphate + ADP <=> pantetheine + ATP | intracellular | 2.7.1.33, 2.7.1.34 | CbuG_1807 | -
ATP:pantetheine-4'-phosphate adenylyltransferase | H(+) + ATP + D-pantetheine 4'-phosphate <=> diphosphate(3-) + 3'-dephospho-CoA(2-) | intracellular | 2.7.7.3 | CbuG_1718 or MetaCyc_GC8S_1714_MONOMER | -
ATP:dephospho-CoA 3'-phosphotransferase | H(+) + CoA + ADP <=> ATP + 3'-dephospho-CoA(2-) | intracellular | 2.7.1.24 | CbuG_1863 or MetaCyc_GC8S_1858_MONOMER | -
Dephospho-CoA nucleotidohydrolase | H2O + 3'-dephospho-CoA(2-) <=> 2 H(+) + AMP + D-pantetheine 4'-phosphate | intracellular | 3.6.1.9 | CbuG_1718 | -
[Acyl-carrier-protein] 4'-pantetheine-phosphohydrolase | H2O + holo-[acyl-carrier protein] <=> apo-[acyl-carrier protein] + D-pantetheine 4'-phosphate | intracellular | 3.1.4.14 | - | -
CoA:apo-[acyl-carrier-protein] pantetheinephosphotransferase | CoA + apo-[acyl-carrier protein] <=> adenosine 3',5'-bisphosphate + holo-[acyl-carrier protein] | intracellular | 2.7.8.-, 2.7.8.7 | CbuG_1787 or MetaCyc_GC8S_301_MONOMER or MetaCyc_GC8S_1783_MONOMER | -
(R)-4'-Phosphopantothenate:L-cysteine ligase | H(+) + diphosphate(3-) + AMP + N-[(R)-4-phosphonatopantothenoyl]-L-cysteinate <=> ATP + (R)-4'-phosphopantothenate + L-cysteine zwitterion | intracellular | 6.3.2.5 | CbuG_1116 | -
(R)-4'-Phosphopantothenate:L-cysteine ligase | (R)-4'-phosphopantothenate + L-cysteine zwitterion + CTP(3-) <=> H(+) + diphosphate(3-) + CMP + N-[(R)-4-phosphonatopantothenoyl]-L-cysteinate | intracellular | 6.3.2.5 | CbuG_1116 or MetaCyc_GC8S_1114_MONOMER | -
ATP:pantothenate 4'-phosphotransferase | H(+) + N-[(R)-4-phosphonatopantothenoyl]-L-cysteinate + ADP <=> ATP + N-[(R)-pantothenoyl]-L-cysteinate | intracellular | 2.7.1.33 | CbuG_1807 | -
ATP:pantothenate 4'-phosphotransferase | H(+) + (R)-4'-phosphopantothenate + ADP <=> ATP + (R)-pantothenate | intracellular | 2.7.1.33 | CbuG_1807 or MetaCyc_GC8S_1803_MONOMER | -
5,10-Methylenetetrahydrofolate:3-methyl-2-oxobutanoate hydroxymethyltransferase | (6R)-5,10-methylenetetrahydrofolate + H2O + 3-methyl-2-oxobutanoate <=> (6S)-5,6,7,8-tetrahydrofolate + 2-dehydropantoate | intracellular | 2.1.2.11 | CbuG_1588 or MetaCyc_GC8S_1585_MONOMER | -